Organism: Saccharomyces cerevisiae
Category: Metabolite Pathway / Metabolic

Reactions
1. Hydrogen Ion + Glycerone phosphate + NADPH => NADP + Glycerol 3-phosphate
2. (2E)-Hexadecenoyl-CoA + Glycerol 3-phosphate => Coenzyme A + 1-palmitoylglycerol 3-phosphate; catalysed by Glycerol-3-phosphate O-acyltransferase (GPT2, SCT1)
3. Palmityl-CoA + 1-palmitoylglycerol 3-phosphate => Coenzyme A + PA(12:0/15:0); catalysed by oleoyl-CoA: lysophosphatidate acyltransferase (LOA1, ALE1, TGL4, SLC1, TGL5)
4. Transport: PA(12:0/15:0) [Mitochondrial Outer Membrane] => PA(12:0/15:0) [Inner Membrane]; transporter: Ups1/Mdm35p heterodimer (UPS1, MDM35)
5. Transport: PA(12:0/15:0) [Endoplasmic Reticulum] => PA(12:0/15:0) [Mitochondrial Outer Membrane]; transporter: ERMES COMPLEX (MMM1, MDM12, MDM10, MDM34)
6. Cytidine triphosphate + Hydrogen Ion + PA(12:0/15:0) => CDP-DG(12:0/15:0) + Pyrophosphate; catalysed by Phosphatidate cytidylyltransferase (CDS1, TAM41); EC 2.7.7.41
7. CDP-DG(12:0/15:0) + Glycerol 3-phosphate => Cytidine monophosphate + PGP(16:0/16:0) + Hydrogen Ion; catalysed by CDP-diacylglycerol--glycerol-3-phosphate 3-phosphatidyltransferase (PGS1); EC 2.7.8.5
8. Water + PGP(16:0/16:0) => PG(16:0/16:0) + Phosphate; catalysed by Phosphatidylglycerophosphatase GEP4, mitochondrial (GEP4); EC 3.1.3.27
9. CDP-DG(18:1(9Z)/25:1(9Z)) + PG(16:0/16:0) => Cytidine monophosphate + CL(12:0/15:0/18:1(9Z)/25:1(9Z)) + Hydrogen Ion; catalysed by Cardiolipin synthase (CMP-forming) (CRD1); EC 2.7.8.41
10. CL(12:0/15:0/18:1(9Z)/25:1(9Z)) => CL(12:0/15:0/18:1(9Z)/25:1(9Z)) (the change is not specified)
11. CL(12:0/15:0/18:1(9Z)/25:1(9Z)) => 1-MLCL(0:0/12:0/15:0/18:1(9Z)); catalysed by lipase Cldp1 (CENPK1137D_3078)
12. 1-MLCL(0:0/12:0/15:0/18:1(9Z)) => 2-MLCL(12:0/15:0/18:1(9Z)/0:0)
13. 2-MLCL(12:0/15:0/18:1(9Z)/0:0) => 2-MLCL(12:0/15:0/18:1(9Z)/0:0) (the change is not specified)
14. 2-MLCL(12:0/15:0/18:1(9Z)/0:0) => CL(12:0/15:0/18:1(9Z)/25:1(9Z)); catalysed by transacylase Taz1p (CENPK1137D_1833)

Proteins
Glycerol-3-phosphate O-acyltransferase 2 (GPT2, P36148); Glycerol-3-phosphate O-acyltransferase 1 (SCT1, P32784); acyl-CoA:lyso-phospholipid acyltransferase (ALE1, Q08548); Probable 1-acyl-sn-glycerol-3-phosphate acyltransferase (SLC1, P33333); Lipase 4 (TGL4, P36165); Lysophosphatidic acid:oleoyl-CoA acyltransferase 1 (LOA1, Q06508); Lipase 5 (TGL5, Q12043); CDP-diacylglycerol--glycerol-3-phosphate 3-phosphatidyltransferase (PGS1, P25578); Phosphatidate cytidylyltransferase, mitochondrial (TAM41, P53230); Phosphatidylglycerophosphatase GEP4, mitochondrial (GEP4, P38812); Protein UPS1, mitochondrial (UPS1, Q05776); Mitochondrial distribution and morphology protein 34 (MDM34, P53083); Phosphatidate cytidylyltransferase (CDS1, P38221); Mitochondrial distribution and morphology protein 35 (MDM35, O60200); Maintenance of mitochondrial morphology protein 1 (MMM1, P41800); Mitochondrial distribution and morphology protein 10 (MDM10, P18409); Mitochondrial distribution and morphology protein 12 (MDM12, Q92328); Cardiolipin synthase (CMP-forming) (CRD1, Q07560); lipase Cldp1 (CENPK1137D_3078, N1P9W4); transacylase Taz1p (CENPK1137D_1833, N1NWI7)

Metabolites
(2E)-Hexadecenoyl-CoA; 1-MLCL(0:0/12:0/15:0/18:1(9Z)); 1-palmitoylglycerol 3-phosphate; 2-MLCL(12:0/15:0/18:1(9Z)/0:0); CDP-DG(12:0/15:0); CDP-DG(18:1(9Z)/25:1(9Z)); CL(12:0/15:0/18:1(9Z)/25:1(9Z)); Coenzyme A; Cytidine monophosphate; Cytidine triphosphate; Glycerol 3-phosphate; Glycerone phosphate; Hydrogen Ion; NADP; NADPH; PA(12:0/15:0); PG(16:0/16:0); PGP(16:0/16:0); Palmityl-CoA; Phosphate; Pyrophosphate; Water

Summary
The biosynthesis of cardiolipin (CL) begins in the endoplasmic reticulum. Glycerone phosphate interacts with an NADPH resulting in the release of NADP and glycerol 3-phosphate. Glycerol 3-phosphate reacts with glycerol-3-phosphate O-acyltransferase resulting in the release of 1-acyl-sn-glycerol 3-phosphate (lysophosphatidic acid or LysoPA). The resulting compound reacts with an acyl-CoA via lysophosphatidate acyltransferase, resulting in the release of a phosphatidic acid (PA or 1,2-diacyl-sn-glycerol 3-phosphate). Phosphatidic acid is transported to the mitochondrial outer membrane. Once in, it gets transported into the mitochondrial inner membrane. The phosphatidic acid reacts with cytidine triphosphate through a phosphatidate cytidyltransferase resulting in the release of a CDP-diacylglycerol (CDP-DG). The resulting compound reacts with a glycerol 3-phosphate through a CDP-diacylglycerol-glycerol-3-phosphate 3-phosphatidyltransferase resulting in the release of cytidine monophosphate and phosphatidylglycerophosphate (PGP). PGP reacts with phosphatidylglycerophosphatase GEP4 resulting in the release of phosphatidylglycerol (PG). PG reacts with a CDP-DG through a cardiolipin synthase resulting in the release of CL and cytidine monophosphate. Cardiolipin remodelling begins with the removal of an acyl chain to form 1-monolysocardiolipin (1-MLCL) via the lipase Cld1p. This is followed by the enzyme Taz1p transferring an acyl chain from a phospholipid (e.g. phosphatidylcholine) to reform cardiolipin.

References
PMID 8196651, PMID 7961476, PMID 15210723, PMID 7476212, PMID 8789261, PMID 9169874, PMID 11544256, PMID 8196765, PMID 24374639, PMID 7608137, PMID 1332308, PMID 8972579, PMID 8203164

Pathway: Cardiolipin Biosynthesis CL(12:0/15:0/18:1(9Z)/25:1(9Z)) (SMP0006109, PW006907)